EMBL GEMs Lactobacillus paracasei ATCC 334: Nucleotides and nucleic acids
Organism: Lactobacillus paracasei ATCC 334
13 reactions and 7 genes.
The model file names no subsystems; reactions are grouped by the subsystem or pathway that their identifiers have in BiGG, VMH, KEGG or MetaCyc, so a group may be only a fragment of its pathway.

1. 3  nucleotidase  3  AMP, EC 3.1.3.6
   H2O + 3'-AMP -> Adenosine + Phosphate  (cytosol)
   Genes: YP_806580.1

2. 3  nucleotidase  3  UMP, EC 3.1.3.6
   H2O + 3'-UMP -> Phosphate + Uridine  (cytosol)
   Genes: YP_806580.1

3. 3  nucleotidase  3  cMP, EC 3.1.3.6
   H2O + 3'-cmp -> Cytidine + Phosphate  (cytosol)
   Genes: YP_806580.1

4. 3  nucleotidase  guanosine 3  phosphate, EC 3.1.3.6
   H2O + 3'-GMP -> Guanosine + Phosphate  (cytosol)
   Genes: YP_806580.1

5. Deoxycytidine kinase, EC 2.7.1.145, 2.7.1.213, 2.7.1.74
   ATP + Deoxycytidine -> ADP + DCMP + H+  (cytosol)
   Genes: YP_806433.1

6. NAD kinase  GTP, EC 2.7.1.23
   GTP + NAD+ -> GDP + H+ + NADP+  (cytosol)
   Genes: YP_806144.1

7. NAD kinase  dATP, EC 2.7.1.23
   DATP + NAD+ -> DADP + H+ + NADP+  (cytosol)
   Genes: YP_806144.1

8. NAD kinase  dGTP, EC 2.7.1.23
   DGTP + NAD+ -> DGDP + H+ + NADP+  (cytosol)
   Genes: YP_806144.1

9. NAD kinase  dCTP, EC 2.7.1.23
   DCTP + NAD+ -> DCDP + H+ + NADP+  (cytosol)
   Genes: YP_806144.1

10. NAD kinase  dTTP, EC 2.7.1.23
   DTTP + NAD+ -> DTDP + H+ + NADP+  (cytosol)
   Genes: YP_806144.1

11. Phosphoribosylformylglycinamidine synthase, EC 6.3.5.3
   ATP + N2-Formyl-N1-(5-phospho-D-ribosyl)glycinamide + L-Glutamine + H2O -> ADP + 2-(Formamido)-N1-(5-phospho-D-ribosyl)acetamidine + L-Glutamate + 2 H+ + Phosphate  (cytosol)
   Genes: YP_806965.1 and YP_806966.1 and YP_806967.1

12. Phosphoribosylaminoimidazole synthetase, EC 6.3.3.1
   ATP + 2-(Formamido)-N1-(5-phospho-D-ribosyl)acetamidine -> ADP + 5-amino-1-(5-phospho-D-ribosyl)imidazole + H+ + Phosphate  (cytosol)
   Genes: YP_806963.1

13. Uricase, EC 1.7.3.3
   2 H2O + O2 + Urate -> Allantoin + CO2 + Hydrogen peroxide  (cytosol)

Genes: YP_806580.1, YP_806433.1, YP_806144.1, YP_806963.1, YP_806965.1, YP_806966.1, YP_806967.1